Ruminiclostridium_6 (cgj-tang/MAMBO_MCMC_run): Alanine, aspartate and glutamate metabolism
Organism: an organism or community that the file does not name
10 reactions and 18 genes.
The model file names no subsystems; reactions are grouped by the subsystem or pathway that their identifiers have in BiGG, VMH, KEGG or MetaCyc, so a group may be only a fragment of its pathway.

1. L-Aspartic acid:oxygen oxidoreductase (deaminating) (rxn00262_c0), EC 1.4.3.16, 1.4.3.2
   H2O + O2 + L-Aspartate => NH3 + H2O2 + Oxaloacetate  (cytosol_0)
   Genes: kb|g.2148.peg.2136

2. L-Aspartate:2-oxoglutarate aminotransferase (rxn00260_c0), EC 2.6.1.1
   2-Oxoglutarate + L-Aspartate <=> L-Glutamate + Oxaloacetate  (cytosol_0)
   Genes: (kb|g.2148.peg.717) or (kb|g.2148.peg.947) or (kb|g.2148.peg.1972)

3. L-Glutamate:ammonia ligase (ADP-forming) (rxn00187_c0), EC 6.3.1.2
   ATP + NH3 + L-Glutamate => ADP + Phosphate + L-Glutamine + H+  (cytosol_0)
   Genes: ((kb|g.2148.peg.1802) or (kb|g.2148.peg.1925)) or (kb|g.2148.peg.1336)

4. L-Glutamine:D-fructose-6-phosphate aminotransferase (hexose (rxn00555_c0), EC 2.6.1.16
   L-Glutamine + D-fructose-6-phosphate <=> L-Glutamate + D-Glucosamine phosphate  (cytosol_0)
   Genes: kb|g.2148.peg.331

5. L-Glutamate:NADP+ oxidoreductase (transaminating) (rxn00085_c0), EC 1.4.1.13
   NADP + 2 L-Glutamate <=> NADPH + 2-Oxoglutarate + L-Glutamine + H+  (cytosol_0)
   Genes: (kb|g.2148.peg.1766) and ((kb|g.2148.peg.1987) or (kb|g.2148.peg.1372))

6. L-Glutamate:NADP+ oxidoreductase (deaminating) (rxn00184_c0), EC 1.4.1.3, 1.4.1.4
   H2O + NADP + L-Glutamate <=> NADPH + NH3 + 2-Oxoglutarate + H+  (cytosol_0)
   Genes: kb|g.2148.peg.1910

7. L-aspartate:L-glutamine amido-ligase (AMP-forming) (rxn00416_c0), EC 6.3.5.4
   H2O + ATP + L-Aspartate + L-Glutamine => PPi + AMP + L-Glutamate + L-Asparagine  (cytosol_0)
   Genes: (kb|g.2148.peg.2521) or (kb|g.2148.peg.2372)

8. L-Citrulline:L-aspartate ligase (AMP-forming) (rxn01434_c0), EC 6.3.4.5
   ATP + L-Aspartate + Citrulline <=> PPi + AMP + L-Argininosuccinate  (cytosol_0)
   Genes: kb|g.2148.peg.1600

9. N-(L-Argininosuccinate) arginie-lyase (rxn00802_c0), EC 4.3.2.1
   L-Argininosuccinate <=> L-Arginine + Fumarate  (cytosol_0)
   Genes: kb|g.2148.peg.1878

10. L-Aspartate:ammonia ligase (AMP-forming) (rxn00340_c0), EC 6.3.1.1, 6.3.5.4
   ATP + NH3 + L-Aspartate => PPi + AMP + L-Asparagine  (cytosol_0)
   Genes: (kb|g.2148.peg.1046) or (kb|g.2148.peg.1563)

Genes: kb|g.2148.peg.1878, kb|g.2148.peg.1802, kb|g.2148.peg.1925, kb|g.2148.peg.1336, kb|g.2148.peg.2136, kb|g.2148.peg.331, kb|g.2148.peg.717, kb|g.2148.peg.947, kb|g.2148.peg.1972, kb|g.2148.peg.1600, kb|g.2148.peg.1766, kb|g.2148.peg.1987, kb|g.2148.peg.1372, kb|g.2148.peg.1046, kb|g.2148.peg.1563, kb|g.2148.peg.1910, kb|g.2148.peg.2521, kb|g.2148.peg.2372